One subsystem of P.putidaF1_draft.xml (federatedcloud/DouglasMetabolicModels), a genome-scale metabolic model of an organism or community that the file does not name: 5 reactions and 5 genes.

1. acetyl CoA synthase propionate, EC 6.2.1.1
   ATP + CoA + Propionate n C30 → AMP + Propanoyl CoA + Diphosphate  (cytosol)
   Genes: Pput_3345

2. 2 methylcitrate synthase, EC 4.1.3.31
   H2O + Oxaloacetate + Propanoyl CoA → 2 Methylcitrate + CoA + H  (cytosol)
   Genes: Pput_3435

3. 2 methylcitrate dehydratase, EC 4.2.1.79
   2 Methylcitrate → cis 2 Methylaconitate + H2O  (cytosol)
   Genes: Pput_3432

4. 2 methylisocitrate dehydratase, EC 4.2.1.99
   cis 2 Methylaconitate + H2O ⇌ methylisocitrate  (cytosol)
   Genes: Pput_3434

5. methylisocitrate lyase, EC 4.1.3.30
   methylisocitrate ⇌ Pyruvate + Succinate  (cytosol)
   Genes: Pput_3436

Subsystem: Propanoate Metabolism